One subsystem of filtered-Reactions.tbl (DriesClose/Validation-PaRMMoSaHN), a genome-scale metabolic model of an organism or community that the file does not name: 4 reactions and 2 genes.

reaction | equation | compartment | EC | gene rule | PMID
L-Tryptophan:2-oxoglutarate aminotransferase | 2-Oxoglutarate + L-Tryptophan ⇌ L-Glutamate + Indolepyruvate | cytosol | 2.6.1.1, 2.6.1.57, 2.6.1.27 | OCPOBL_02380 or OCPOBL_04985 | -
5-Hydroxy-L-tryptophan:2-oxoglutarate aminotransferase | 2-Oxoglutarate + 5-Hydroxy-L-tryptophan ⇌ L-Glutamate + 5-Hydroxyindolepyruvate | cytosol | 2.6.1.1, 2.6.1.57, 2.6.1.27 | OCPOBL_02380 or OCPOBL_04985 | -
4-hydroxybenzaldehyde:NAD+ oxidoreductase | H2O + NAD + p-Hydroxybenzaldehyde ⇌ 2 H+ + NADH + 4-Hydroxybenzoate | cytosol | 1.2.1.28 | - | -
3-hydroxybenzaldehyde:NAD+ oxidoreductase | H2O + NAD + 3-Hydroxybenzaldehyde ⇌ 2 H+ + NADH + 3-Hydroxybenzoate | cytosol | 1.2.1.28 | - | -

Genes: OCPOBL_02380, OCPOBL_04985

Subsystem: 4-hydroxybenzoate biosynthesis I (eukaryotes)